SRR9206407.asm1 (Gibbons-Lab/2021_microbiome_course_data): Redox Metabolism
Organism: an organism or community that the file does not name
5 reactions and 5 genes.
The model file names no subsystems; reactions are grouped by the subsystem or pathway that their identifiers have in BiGG, VMH, KEGG or MetaCyc, so a group may be only a fragment of its pathway.

- Formaldehyde + H2O + NAD+ → Formate + 2 H+ + NADH in the cytosol. Aldehyde dehydrogenase  formaldehyde  NAD (EC 1.2.1.46), encoded by k141_65_7.
- 2 H+ [cytosol] + Menaquinol 8 [cytosol] + 0.5 O2 [cytosol] → H2O [cytosol] + 2 H+ [extracellular space] + Menaquinone 8 [cytosol]. CYTBD2, encoded by k141_54_57.
- Ethanolamine + Reduced FMN + O2 → Acetaldehyde + FMN C17H19N4O9P + Nitrite + 6 H+ in the cytosol. Nitronate Monooxygenase, encoded by k141_24_45.
- Carboxymycobactin T (R=8 carbon, final carbon is carboxyl group) [cytosol] + Iron (Fe3+) [extracellular space] → Iron(III) chelated carboxymycobactin T (R=8 carbon, final carbon is carboxyl group) [cytosol]. CMCBTFL, encoded by k141_68_48 and k141_68_49.
- Iron(III) chelated carboxymycobactin T (R=8 carbon, final carbon is carboxyl group) → Carboxymycobactin T (R=8 carbon, final carbon is carboxyl group) + Iron (Fe3+) + H+ in the cytosol. CMCBTFU, encoded by k141_68_48 and k141_68_49.

Genes: k141_65_7, k141_68_48, k141_68_49, k141_54_57, k141_24_45